One subsystem of B_producta (DriesClose/Validation-PaRMMoSaHN), a genome-scale metabolic model of an organism or community that the file does not name: 3 reactions and 3 genes.

reaction | equation | compartment | EC | gene rule | PMID
(R)-Lactate:NAD+ oxidoreductase | NAD + D-Lactate <=> H+ + Pyruvate + NADH | cytosol | 1.1.1.28 | OCPOBL_04210 | -
L-Alanine:2-oxoglutarate aminotransferase | 2-Oxoglutarate + L-Alanine <=> Pyruvate + L-Glutamate | cytosol | 2.6.1.2 | OCPOBL_02380 | -
L-Glutamate:NAD+ oxidoreductase (deaminating) | H2O + NAD + L-Glutamate <=> H+ + NH3 + NADH + 2-Oxoglutarate | cytosol | 1.4.1.3 | OCPOBL_28520 | -

Genes: OCPOBL_28520, OCPOBL_02380, OCPOBL_04210

Subsystem: L-alanine degradation II (to D-lactate)